Biosynthesis of steroids: Steroid synthesis in an organism or community that the file does not name
Subsystem of bigg_universe (cdanielmachado/carveme), a genome-scale metabolic model of an organism or community that the file does not name. It holds 5 reactions.
The model file names no subsystems; reactions are grouped by the subsystem or pathway that their identifiers have in BiGG, VMH, KEGG or MetaCyc, so a group may be only a fragment of its pathway.

reaction | equation | compartment | EC | gene rule | PMID
EPISTLDS_c: Episterol desaturase | Episterol + H+ + Nicotinamide adenine dinucleotide phosphate - reduced + O2 ⇌ 5-Dehydroepisterol + 2 H2O + Nicotinamide adenine dinucleotide phosphate | cytosol | - | - | -
DHEPSTRLDS_c: Dehydroepisterol desaturase (C-22 sterol desaturase) | 5-Dehydroepisterol + Nicotinamide adenine dinucleotide phosphate ⇌ Ergosta 5 7 22 24 28 tetraen 3beta ol + H+ + Nicotinamide adenine dinucleotide phosphate - reduced | cytosol | - | - | -
ERGSTOLR_c: 5,7,22,24(28)-Ergostatetraenol reductase (delta24(24(1))-sterol reductase) | Ergosta 5 7 22 24 28 tetraen 3beta ol + H+ + Nicotinamide adenine dinucleotide phosphate - reduced ⇌ Ergosterol + Nicotinamide adenine dinucleotide phosphate | cytosol | - | - | -
BRASSSTRLS_c: Brassicasterol synthesis | Ergosterol + H+ + Nicotinamide adenine dinucleotide phosphate - reduced ⇌ Brassicasterol + Nicotinamide adenine dinucleotide phosphate | cytosol | - | - | -
MCAO_c: Methylenecycloartenol oxidase | 3 H+ + 24-Methylenecycloartanol + 3 Nicotinamide adenine dinucleotide phosphate - reduced + 3 O2 ⇌ CO2 + Cycloeucalenol + 4 H2O + 3 Nicotinamide adenine dinucleotide phosphate | cytosol | - | - | -